Fructoselysine and Psicoselysine Degradation (SMP0476454)

Organism: Campylobacter jejuni RM1221
Category: Metabolite Pathway / Metabolic
Propagated by homology from SMP0002063

Description:
Fructosamines are compounds that result from glycation reactions between a sugar and a primary amine, followed by isomerization via the Amadori rearrangement. In fructoselysine degradation, fructoselysine firstly converts to 1-[(5-Amino-5-carboxypentyl)amino]-1-deoxyfructose by protein frlC, and then 1-[(5-Amino-5-carboxypentyl)amino]-1-deoxyfructose is transformed to fructoselysine-6-phosphate by fructoselysine kinase which is powered by ATP. Fructoselysine-6-phosphate finally degrades to β-D-Glucose 6-phosphate and L-lysine by fructoselysine 6-phosphate deglycase.